One subsystem of FNEF8-bin_6_1_model_KBase_model (celawson87/reverseEcology), a genome-scale metabolic model of an organism or community that the file does not name: 5 reactions and 4 genes.
The model file names no subsystems; reactions are grouped by the subsystem or pathway that their identifiers have in BiGG, VMH, KEGG or MetaCyc, so a group may be only a fragment of its pathway.

1. ethanolamine ammonia lyase acetaldehyde forming, EC 4.3.1.7
   Aminoethanol → NH3 + Acetaldehyde  (cytosol_0)
   Genes: FNEF8-bin_6.genome.CDS.3382

2. sn-Glycerol-3-phosphate:NADP+ 2-oxidoreductase, EC 1.1.1.94
   NADP + Glycerol-3-phosphate ⇌ NADPH + H+ + Glycerone-phosphate  (cytosol_0)
   Genes: ((FNEF8-bin_6.genome.CDS.2888)) or ((FNEF8-bin_6.genome.CDS.2888))

3. sn-Glycerol-3-phosphate:NAD+ 2-oxidoreductase, EC 1.1.1.8, 1.1.1.94
   NAD + Glycerol-3-phosphate ⇌ NADH + H+ + Glycerone-phosphate  (cytosol_0)
   Genes: ((FNEF8-bin_6.genome.CDS.2888)) or ((FNEF8-bin_6.genome.CDS.2888))

4. Phosphatidylcholine:sterol O-acyltransferase, EC 2.3.1.43
   Sterol + Lecithin ⇌ 2-Lysolecithin + Steryl ester  (cytosol_0)
   Genes: FNEF8-bin_6.genome.CDS.2616

5. CTP:ethanolamine-phosphate cytidylyltransferase, EC 2.7.7.14
   CTP + Phosphoethanolamine ⇌ PPi + CDPethanolamine  (cytosol_0)
   Genes: FNEF8-bin_6.genome.CDS.3959

Genes: FNEF8-bin_6.genome.CDS.3382, FNEF8-bin_6.genome.CDS.2888, FNEF8-bin_6.genome.CDS.2616, FNEF8-bin_6.genome.CDS.3959

Subsystem: Glycerophospholipid metabolism